One subsystem of AGORA2 Acinetobacter calcoaceticus PHEA 2, a genome-scale metabolic model of Acinetobacter calcoaceticus PHEA 2, version 2.01: 15 reactions and 24 genes.

1. 5-Hydroxy-L-Tryptophan Decarboxy-Lyase, EC 4.1.1.28
   5-hydroxy-L-tryptophan + H+ => CO2 + Serotonin  (cytosol)
   Genes: g.3519.peg.2793

2. 5-Hydroxykynurenamine Decarboxy-Lyase, EC 4.1.1.28
   5-hydroxykynurenine + H+ => 5-Hydroxykynurenamine + CO2  (cytosol)
   Genes: g.3519.peg.2793

3. Acetyl Coenzyme A C-Acetyltransferase, EC 2.3.1.9
   2 Acetyl-CoA <=> Acetoacetyl-CoA + CoA  (cytosol)
   Genes: (g.3519.peg.2201 or g.3519.peg.653 or g.3519.peg.1570 or g.3519.peg.1730 or g.3519.peg.688) or (g.3519.peg.2201 or g.3519.peg.1570 or g.3519.peg.3528 or g.3519.peg.894 or g.3519.peg.1730 or g.3519.peg.688 or g.3519.peg.380)

4. anthranilate synthase, EC 4.1.3.27
   chorismate + L-glutamine => anthranilate + L-glutamate + H+ + Pyruvate  (cytosol)
   Genes: 871585.3.1842_2.peg or 871585.3.3181_1.peg

5. anthranilate phosphoribosyltransferase, EC 2.4.2.18
   anthranilate + 5-Phospho-alpha-D-ribose 1-diphosphate => Diphosphate + N-(5-Phospho-D-ribosyl)anthranilate  (cytosol)
   Genes: 871585.3.1845_5.peg

6. phosphoribosylanthranilate isomerase, EC 5.3.1.24
   N-(5-Phospho-D-ribosyl)anthranilate <=> 1-(2-Carboxyphenylamino)-1-deoxy-D-ribulose 5-phosphate  (cytosol)
   Genes: 871585.3.2338_6.peg

7. indole-3-glycerol-phosphate synthase, EC 4.1.1.48
   1-(2-Carboxyphenylamino)-1-deoxy-D-ribulose 5-phosphate + H+ => C-(3-Indolyl)-glycerol 3-phosphate + CO2 + H2O  (cytosol)
   Genes: 871585.3.1846_9.peg

8. tryptophan synthase (indoleglycerol phosphate), EC 4.2.1.20
   C-(3-Indolyl)-glycerol 3-phosphate + L-serine => Glyceraldehyde 3-phosphate + H2O + L-tryptophan  (cytosol)
   Genes: 871585.3.1052_12.peg or 871585.3.2332_10.peg or 871585.3.2337_11.peg

9. L-Tryptophan Decarboxy-Lyase, EC 4.1.1.28
   H+ + L-tryptophan => CO2 + Tryptamine  (cytosol)
   Genes: g.3519.peg.2793

10. tryptophan transaminase, EC 2.6.1.27
   2-Oxoglutarate + L-tryptophan <=> L-glutamate + Indolepyruvate  (cytosol)
   Genes: 871585.3.peg.3531

11. tryptophan synthase (indoleglycerol phosphate), EC 4.1.2.8, 4.2.1.20
   C-(3-Indolyl)-glycerol 3-phosphate => Glyceraldehyde 3-phosphate + Indole  (cytosol)
   Genes: 871585.3.peg.2332 or 871585.3.peg.2337

12. tryptophan synthase (indole), EC 4.2.1.122, 4.2.1.20
   Indole + L-serine => H2O + L-tryptophan  (cytosol)
   Genes: 871585.3.peg.2332 or 871585.3.peg.2337

13. anthranilate synthase 2, EC 4.1.3.27
   chorismate + Ammonium => anthranilate + H2O + H+ + Pyruvate  (cytosol)
   Genes: 871585.3.peg.1842 or 871585.3.peg.3181

14. N-Formyl-L-Kynurenine Amidohydrolase, EC 3.5.1.9
   N-formyl-L-kynurenine + H2O => L-kynurenine + Formate + H+  (cytosol)
   Genes: g.3519.peg.754

15. 3-Hydroxy-L-Kynurenine Hydrolase, EC 3.7.1.3
   H2O + 3-hydroxy-L-kynurenine => 3-hydroxyanthranilate + L-alanine  (cytosol)
   Genes: g.3519.peg.41

Subsystem: Tryptophan metabolism